One subsystem of 2702.521 (emmamglass/bacterialvaginosis_interactions), a genome-scale metabolic model of Gardnerella vaginalis: 9 reactions and 7 genes.
The model file names no subsystems; reactions are grouped by the subsystem or pathway that their identifiers have in BiGG, VMH, KEGG or MetaCyc, so a group may be only a fragment of its pathway.
Gene identifiers with a prefix, such as gvh:HMPREF9231_0674, appear to be sequence matches in KEGG and can belong to other species.

reaction | equation | compartment | EC | gene rule | PMID
Acetolactate Synthase | 2 Pyruvate + H+ -> ALCTT + CO2 | cytosol | 2.2.1.6 | gvh:HMPREF9231_0674 | -
ATP:pantothenate 4'-phosphotransferase | Pantetheine + ATP <-> Phosphopantetheine + ADP + H+ | cytosol | 2.7.1.33, 2.7.1.34 | gvh:HMPREF9231_0649 | -
Pantetheine-Phosphate Adenylyltransferase | Phosphopantetheine + ATP -> PPi + Dephospho-CoA | cytosol | 2.7.7.3 | gvh:HMPREF9231_0402 | -
Dephospho-Coa Kinase | Dephospho-CoA + ATP -> CoA + ADP + H+ | cytosol | 2.7.1.24 | gvh:HMPREF9231_0594 or gvg:HMPREF0421_20978 | -
ATP:pantothenate 4'-phosphotransferase | N-Pantothenoylcysteine + ATP <-> (R)-4'-Phosphopantothenoyl-L-cysteine + ADP + H+ | cytosol | 2.7.1.33 | gvh:HMPREF9231_0649 | -
CoA:apo-[acyl-carrier-protein] pantetheinephosphotransferase | apo-ACP + CoA <-> Adenosine 3-5-bisphosphate + ACP | cytosol | 2.7.8.-, 2.7.8.7 | gvg:HMPREF0421_21225 | -
(R)-Pantoate:NADP+ 2-oxidoreductase | Pantoate + NADP <-> 2-Dehydropantoate + NADPH + H+ | cytosol | 1.1.1.169 | gvh:HMPREF9231_0081 | -
(R)-pantetheine amidohydrolase | H2O + Pantetheine <-> Cysteamine + PAN | cytosol | 3.5.1.92 | - | -
ATP:pantothenate 4'-phosphotransferase | PAN + ATP <-> 4-phosphopantothenate + ADP + H+ | cytosol | 2.7.1.33 | gvh:HMPREF9231_0649 | -

Subsystem: Pantothenate and CoA biosynthesis